Thiamine metabolism in Lacticaseibacillus casei DSM 20011 = JCM 1134 = ATCC 393
Subsystem of 219334.4 (emmamglass/ProbioticsAndWomensHealth), a genome-scale metabolic model of Lacticaseibacillus casei DSM 20011 = JCM 1134 = ATCC 393. It holds 6 reactions and 6 genes.
The model file names no subsystems; reactions are grouped by the subsystem or pathway that their identifiers have in BiGG, VMH, KEGG or MetaCyc, so a group may be only a fragment of its pathway.
The model names genes by KEGG entries, such as lrl:LC705_00653. These are probably homologs, not this organism's own genes.

- Toxopyrimidine + ATP <-> ADP + H+ + 4-Amino-5-phosphomethyl-2-methylpyrimidine in the cytosol. Hydroxymethylpyrimidine Kinase (Phosphorylating) (EC 2.7.1.49), encoded by lrl:LC705_00653.
- 4-Amino-5-phosphomethyl-2-methylpyrimidine + ATP <-> 4-Amino-2-methyl-5-diphosphomethylpyrimidine + ADP in the cytosol. Hydroxymethylpyrimidine Phosphokinase (EC 2.7.4.7), encoded by lrl:LC705_00653.
- Thiamine phosphate + H2O -> Phosphate + Thiamin + H+ in the cytosol. Rxnqt-4191.D (EC 3.1.3.-, 3.1.3.100, 3.1.3.2), encoded by psuu:Psuf_007680 or lrh:LGG_01666 or prs:B9H02_09345.
- ATP + Thiamin <-> AMP + TPP + H+ in the cytosol. Thiamine Pyrophosphokinase (EC 2.7.6.2), encoded by lrl:LC705_01645.
- TPP + H2O <-> Phosphate + H+ + Thiamine phosphate in the cytosol. Thiamin Diphosphate Phosphohydrolase (EC 3.6.1.15), encoded by psuu:Psuf_007680 or lrh:LGG_01666 or prs:B9H02_09345.
- ADP + Thiamine phosphate -> ATP + Thiamin in the cytosol. ATP:thiamine phosphotransferase (EC 2.7.1.89), encoded by psky:A6B44_06485.